Starch and sucrose metabolism - Chlamydia muridarum Nigg3 clone G0.1.1
KEGG pathway cmm00500
Organism: Chlamydia muridarum Nigg3 clone G0.1.1 (Prokaryotes > Bacteria > Chlamydiota > Chlamydia)
Projected from a reference pathway through KEGG orthologs, so not all of it need apply to this organism.
Only part of this genome's gene assignments is listed here.
Class: Metabolism > Carbohydrate metabolism

Glycogen biosynthesis, glucose-1P => glycogen/starch (module M00854, complete in this genome)
1) D-Glucose 1-phosphate => UDP-glucose. Reaction R00289.
2) UDP-glucose => Amylose. Reaction R00292.
3) From the substrate of step 1: D-Glucose 1-phosphate => ADP-glucose. ATP + D-Glucose 1-phosphate <=> Diphosphate + ADP-glucose (R00948, EC 2.7.7.27). Catalysed by glucose-1-phosphate adenylyltransferase: NC80_03905.
4) ADP-glucose => Amylose. ADP-glucose + Amylose <=> ADP + Amylose (R02421, EC 2.4.1.21). Catalysed by starch synthase: NC80_00910.
5) Amylose <=> Starch (R02110, EC 2.4.1.18). Catalysed by 1,4-alpha-glucan branching enzyme: NC80_01285.

Further reactions
* Starch => Maltodextrin. Starch + n H2O <=> (n+1) Maltodextrin (R11261, EC 3.2.1.68). Catalysed by isoamylase: NC80_01550.
* Starch => D-Glucose 1-phosphate. Starch + Orthophosphate <=> Amylose + D-Glucose 1-phosphate (R02111, EC 2.4.1.1). Catalysed by glycogen phosphorylase: NC80_02615; 4-alpha-glucanotransferase: NC80_01785.
* D-Glucose 6-phosphate <=> D-Fructose 6-phosphate (R00771, EC 5.3.1.9). Catalysed by glucose-6-phosphate isomerase: NC80_03305.
* Maltose => D-Glucose + Amylose. Amylose + n D-Glucose <=> n Maltose (R05196, EC 2.4.1.25). Catalysed by 4-alpha-glucanotransferase: NC80_01785.

Modules complete in this genome
* Glycogen biosynthesis, glucose-1P => glycogen/starch (M00854)
